A KEGG organism pathway
Organism: Paenibacillus polymyxa SQR-21 (Prokaryotes > Bacteria > Bacilli > Paenibacillus)
Genes are placed on KEGG's reference pathway by orthology. The organism may not use every step.

Reaction sequence 1 (genes listed for only part of it)
(1) Chorismate => 3-[(1-Carboxyvinyl)oxy]benzoate. Chorismate <=> 3-[(1-Carboxyvinyl)oxy]benzoate + H2O (R10666, EC 4.2.1.151). Catalysed by chorismate dehydratase: PPSQR21_029060.
(2) 3-[(1-Carboxyvinyl)oxy]benzoate => 6-Amino-6-deoxyfutalosine. S-Adenosyl-L-methionine + 3-[(1-Carboxyvinyl)oxy]benzoate + H2O <=> 6-Amino-6-deoxyfutalosine + L-Methionine + HCO3- (R10667, EC 2.5.1.120). Catalysed by aminodeoxyfutalosine synthase: PPSQR21_041410.
(3) 6-Amino-6-deoxyfutalosine => Futalosine. Reaction R10695. No gene is listed for this step.
(4) Futalosine => Dehypoxanthine futalosine. Futalosine + H2O <=> Dehypoxanthine futalosine + Hypoxanthine (R08587, EC 3.2.2.26). Catalysed by futalosine hydrolase: PPSQR21_041300.
(5) Dehypoxanthine futalosine => Cyclic dehypoxanthine futalosine. Dehypoxanthine futalosine + S-Adenosyl-L-methionine <=> Cyclic dehypoxanthine futalosine + 5'-Deoxyadenosine + L-Methionine (R08588, EC 1.21.98.1). Catalysed by cyclic dehypoxanthinyl futalosine synthase: thiH (PPSQR21_015390).
(6) Cyclic dehypoxanthine futalosine => 1,4-Dihydroxy-6-naphthoate. Cyclic dehypoxanthine futalosine <=> 1,4-Dihydroxy-6-naphthoate + Glycerone (R08589, EC 4.1.99.29). Catalysed by 5,8-dihydroxy-2-naphthoate synthase: PPSQR21_041310.

Further reactions
* 4-Hydroxybenzoate + all-trans-Polyprenyl diphosphate => 4-Hydroxy-3-polyprenylbenzoate. all-trans-Polyprenyl diphosphate + 4-Hydroxybenzoate <=> 4-Hydroxy-3-polyprenylbenzoate + Diphosphate (R05000, EC 2.5.1.39). Catalysed by 4-hydroxybenzoate polyprenyltransferase: ubiA (PPSQR21_029080).
* 2-Methoxy-6-all-trans-polyprenyl-1,4-benzoquinol => 5-Methoxy-2-methyl-3-(all-trans-polyprenyl)benzene-1,4-diol. S-Adenosyl-L-methionine + 2-Methoxy-6-all-trans-polyprenyl-1,4-benzoquinol <=> S-Adenosyl-L-homocysteine + 5-Methoxy-2-methyl-3-(all-trans-polyprenyl)benzene-1,4-diol (R09737, EC 2.1.1.201). Catalysed by demethylmenaquinone methyltransferase / 2-methoxy-6-polyprenyl-1,4-benzoquinol methylase: PPSQR21_029090.
* Demethylmenaquinol => Menaquinol. Demethylmenaquinol + S-Adenosyl-L-methionine <=> Menaquinol + S-Adenosyl-L-homocysteine (R09736, EC 2.1.1.163). Catalysed by demethylmenaquinone methyltransferase / 2-methoxy-6-polyprenyl-1,4-benzoquinol methylase: PPSQR21_029090.
* 4-Hydroxy-3-polyprenylbenzoate => 2-Polyprenylphenol. 2-Polyprenylphenol + CO2 <=> 4-Hydroxy-3-polyprenylbenzoate (R04985, EC 4.1.1.98). Catalysed by flavin prenyltransferase: ubiX (PPSQR21_003870), PPSQR21_029070.
* Phylloquinone => Phylloquinol. Phylloquinone + NADH + H+ <=> Phylloquinol + NAD+ (R03816, EC 1.6.5.2). Catalysed by NAD(P)H dehydrogenase (quinone): mdaB (PPSQR21_007180), PPSQR21_019040, PPSQR21_037120; NAD(P)H dehydrogenase (quinone): wrbA (PPSQR21_043350); NAD(P)H dehydrogenase (quinone): PPSQR21_050650.
* Menaquinone => Menaquinol. Menaquinone + H+ + NADH <=> Menaquinol + NAD+ (R02964, EC 1.6.5.2). Catalysed by NAD(P)H dehydrogenase (quinone): mdaB, PPSQR21_019040, PPSQR21_037120; NAD(P)H dehydrogenase (quinone): wrbA; NAD(P)H dehydrogenase (quinone): PPSQR21_050650.
* 2-Polyprenyl-6-methoxy-1,4-benzoquinone + S-Adenosyl-L-methionine <=> 2-Polyprenyl-3-methyl-6-methoxy-1,4-benzoquinone + S-Adenosyl-L-homocysteine (R08774). Catalysed by demethylmenaquinone methyltransferase / 2-methoxy-6-polyprenyl-1,4-benzoquinol methylase: PPSQR21_029090.

Name of this pathway: Ubiquinone and other terpenoid-quinone biosynthesis - Paenibacillus polymyxa SQR-21
KEGG pathway ppq00130
Class: Metabolism > Metabolism of cofactors and vitamins

Ubiquinone (UQ), also called coenzyme Q, and plastoquinone (PQ) are electron carriers in oxidative phosphorylation and photosynthesis, respectively. The quinoid nucleus of ubiquinone is derived from the shikimate pathway; 4-hydroxybenzoate is directly formed from chorismate in bacteria, while it can be formed from either chorismate or tyrosine in yeast. The following biosynthesis of terpenoid moiety involves reactions of prenylation, decarboxylation, and three hydroxylations alternating with three methylations. The order of these reactions are somewhat different between bacteria and yeast. Phylloquinone (vitamin K1), menaquinone (vitamin K2), and tocopherol (vitamin E) are fat-soluble vitamins. Phylloquinone is a compound present in all photosynthetic plants serving as a cofactor for photosystem I-mediated electron transport. Menaquinone is an obligatory component of the electron-transfer pathway in bacteria.
